One subsystem of iIA409_La_W_Cu_mxalafor_bd (mkulyashov/20ZR_CS_GSM_model_mSystems), a genome-scale metabolic model of an organism or community that the file does not name: 8 reactions and 9 genes.
The model file names no subsystems; reactions are grouped by the subsystem or pathway that their identifiers have in BiGG, VMH, KEGG or MetaCyc, so a group may be only a fragment of its pathway.

- ATP + N-acetyl-L-glutamate => ADP + N-acetylglutamyl-phosphate in the cytosol. acetylglutamate kinase (EC 2.7.2.8), encoded by MEALZ_0133.
- L-ornithine + carbamoyl-phosphate => H+ + phosphate + L-citrulline in the cytosol. ornithine carbamoyltransferase (EC 2.1.3.3), encoded by MEALZ_1797.
- ATP + L-aspartate + L-citrulline => H+ + AMP + diphosphate + L-arginino-succinate in the cytosol. argininosuccinate synthase (EC 6.3.4.5), encoded by MEALZ_2644.
- L-arginino-succinate => fumarate + L-arginine in the cytosol. argininosuccinate lyase (EC 4.3.2.1), encoded by MEALZ_3075.
- ATP + L-glutamate => ADP + L-glutamate-5-phosphate in the cytosol. glutamate 5-kinase (EC 2.7.2.11), encoded by MEALZ_2241 or MEALZ_3586.
- H+ + NADPH + L-glutamate-5-phosphate => phosphate + NADP+ + L-glutamate gamma-semialdehyde in the cytosol. glutamate-5-semialdehyde dehydrogenase (EC 1.2.1.41), encoded by MEALZ_0802 or MEALZ_1845.
- L-glutamate gamma-semialdehyde <=> H2O + H+ + (S)-1-pyrroline-5-carboxylate in the cytosol. l-glutamate 5-semialdehyde dehydratase (spontaneous), no gene assigned.
- 2 H+ + NADH + (S)-1-pyrroline-5-carboxylate => NAD+ + L-proline in the cytosol. pyrroline-5-carboxylate reductase (EC 1.5.1.2), encoded by MEALZ_0136.

Genes: MEALZ_0133, MEALZ_1797, MEALZ_2644, MEALZ_3075, MEALZ_2241, MEALZ_3586, MEALZ_0802, MEALZ_1845, MEALZ_0136

Subsystem: Arginine and proline metabolism